Pentose and glucuronate interconversions - Bacillus mycoides ATCC 6462
KEGG pathway bmyo00040
Organism: Bacillus mycoides ATCC 6462 (Prokaryotes > Bacteria > Bacilli > Bacillus)
Genes are placed on KEGG's reference pathway by orthology. The organism may not use every step.
Class: Metabolism > Carbohydrate metabolism

[Reactions]
  UDP-glucose <=> UDP-glucuronate. UDP-glucose + H2O + 2 NAD+ <=> UDP-glucuronate + 2 NADH + 2 H+ (R00286, EC 1.1.1.22). Catalysed by UDPglucose 6-dehydrogenase: BG05_778, BG05_848.
  D-Glucose 1-phosphate => UDP-glucose. UTP + D-Glucose 1-phosphate <=> Diphosphate + UDP-glucose (R00289, EC 2.7.7.9). Catalysed by UTP--glucose-1-phosphate uridylyltransferase: galU (BG05_1100), galU (BG05_732), galU (BG05_767).
  D-Ribulose 5-phosphate <=> D-Xylulose 5-phosphate (R01529, EC 5.1.3.1). Catalysed by ribulose-phosphate 3-epimerase: rpe (BG05_2164).
  D-Ribulose 1-phosphate <=> Glycerone phosphate + Glycolaldehyde (R12696, EC 4.1.2.17). Catalysed by L-fuculose-phosphate aldolase: BG05_119.
